Aflatoxin biosynthesis in Acinetobacter baumannii TYTH-1
Subsystem of Path2Models BMID000000142674, a genome-scale metabolic model of Acinetobacter baumannii TYTH-1. It holds 1 reaction and 5 genes.
The model assigns no subsystems; reactions are grouped by the KEGG pathway of their KEGG reaction, so a group may be only a fragment of its pathway. Arrows are two-way because the pipeline did not curate directions.

- H(+) + malonyl-CoA(5-) + ADP + phosphate <-> acetyl-CoA(4-) + ATP + bicarbonate in the intracellular. Acetyl-CoA:carbon-dioxide ligase (ADP-forming) (EC 6.4.1.2), encoded by M3Q_2482 or M3Q_2483 or M3Q_3354 or M3Q_856 or M3Q_1642. KEGG R00742.

Genes: M3Q_2482, M3Q_2483, M3Q_3354, M3Q_856, M3Q_1642